Transport [c, m] in Saccharomyces cerevisiae S288C
Subsystem of The Consensus Genome-Scale Metabolic Model of Yeast (hongzhonglu/digital_cell_course), a genome-scale metabolic model of Saccharomyces cerevisiae S288C. It holds 107 reactions and 26 genes.

1. 2-oxoadipate and 2-oxoglutarate transport (r_1099)
   2-oxoadipic acid [mitochondrion] + 2-oxoglutarate [cytoplasm] <=> 2-oxoadipic acid [cytoplasm] + 2-oxoglutarate [mitochondrion]
   Genes: ODC2 or ODC1
   Evidence: PMID 16844075, 11013234
   MetaNetX MNXR94819

2. AKG transporter, mitochonrial (r_1112)
   2-oxoglutarate [cytoplasm] + citrate [mitochondrion] <=> 2-oxoglutarate [mitochondrion] + citrate [cytoplasm]
   Genes: YHM2
   Evidence: PMID 20371607
   MetaNetX MNXR95654

3. citrate transport (r_1126)
   (S)-malate [mitochondrion] + citrate [cytoplasm] <=> (S)-malate [cytoplasm] + citrate [mitochondrion]
   Genes: CTP1
   MetaNetX MNXR96753

4. malate transport (r_1226)
   (S)-malate [cytoplasm] + phosphate [mitochondrion] => (S)-malate [mitochondrion] + phosphate [cytoplasm]
   Genes: DIC1
   MetaNetX MNXR101374

5. citrate transport (r_1127)
   citrate [cytoplasm] + phosphoenolpyruvate [mitochondrion] <=> citrate [mitochondrion] + phosphoenolpyruvate [cytoplasm]
   Genes: CTP1
   MetaNetX MNXR96754

6. 3-hexaprenyl-4,5-dihydroxybenzoate transport (r_1100)
   3-hexaprenyl-4,5-dihydroxybenzoic acid [cytoplasm] <=> 3-hexaprenyl-4,5-dihydroxybenzoic acid [mitochondrion]
   Evidence: PMID 11583838
   MetaNetX MNXR94863

7. ADP/ATP transporter (r_1110)
   ADP [cytoplasm] + ATP [mitochondrion] <=> ADP [mitochondrion] + ATP [cytoplasm]
   Genes: PET9 or AAC3 or AAC1
   Evidence: PMID 22672422, 7003152, 14998997
   KEGG R00124; MetaNetX MNXR96123

8. aspartate-glutamate transporter (r_1118)
   L-aspartate [mitochondrion] + L-glutamate [cytoplasm] => L-aspartate [cytoplasm] + L-glutamate [mitochondrion]
   Genes: AGC1
   Evidence: PMID 14622413
   MetaNetX MNXR96083

9. coenzyme A transport (r_1129)
   CoA [cytoplasm] => CoA [mitochondrion]
   Genes: LEU5
   Evidence: PMID 11158296
   MetaNetX MNXR96815

10. D-lactate transport (r_1137)
   (R)-lactate [cytoplasm] + H+ [cytoplasm] => (R)-lactate [mitochondrion] + H+ [mitochondrion]
   Evidence: PMID 14871487
   MetaNetX MNXR97838

11. D-lactate/pyruvate antiport (r_1138)
   (R)-lactate [cytoplasm] + pyruvate [mitochondrion] <=> (R)-lactate [mitochondrion] + pyruvate [cytoplasm]
   Evidence: PMID 14871487
   MetaNetX MNXR97839

12. pyruvate transport (r_2034)
   H+ [cytoplasm] + pyruvate [cytoplasm] => H+ [mitochondrion] + pyruvate [mitochondrion]
   Genes: (MPC1 and MPC3) or (MPC1 and MPC2)
   Evidence: PMID 22628558
   MetaNetX MNXR103385

13. iron (II) transport (r_1179)
   iron(2+) [cytoplasm] => iron(2+) [mitochondrion]
   Genes: MRS3 or MRS4
   Evidence: PMID 9660806
   MetaNetX MNXR99505

14. isopentenyl diphosphate transport (r_1182)
   isopentenyl diphosphate [cytoplasm] <=> isopentenyl diphosphate [mitochondrion]
   Evidence: PMID 11583838
   MetaNetX MNXR100876

15. L-glutamate transport (r_1194)
   L-glutamate [cytoplasm] => L-glutamate [mitochondrion]
   Genes: AGC1
   Evidence: PMID 14622413
   MetaNetX MNXR100301

16. ornithine transport (r_1237)
   H+ [cytoplasm] + ornithine [mitochondrion] => H+ [mitochondrion] + ornithine [cytoplasm]
   Genes: ORT1
   Evidence: PMID 10428783
   MetaNetX MNXR102225

17. pentaprenyl diphosphate transport (r_1242)
   pentaprenyl diphosphate [cytoplasm] <=> pentaprenyl diphosphate [mitochondrion]
   Evidence: PMID 11583838
   MetaNetX MNXR102483

18. phosphate transport (r_1245)
   H+ [cytoplasm] + phosphate [cytoplasm] => H+ [mitochondrion] + phosphate [mitochondrion]
   Genes: PIC2 or MIR1
   MetaNetX MNXR102872

19. succinate transport (r_1264)
   phosphate [mitochondrion] + succinate [cytoplasm] => phosphate [cytoplasm] + succinate [mitochondrion]
   Genes: DIC1
   MetaNetX MNXR104626

20. succinate-fumarate transport (r_1265)
   fumarate [mitochondrion] + succinate [cytoplasm] => fumarate [cytoplasm] + succinate [mitochondrion]
   Genes: SFC1
   Evidence: PMID 9395087
   MetaNetX MNXR104633

21. 2-dehydro-3-deoxy-D-arabino-heptonate7-phohsphate transport (r_1567)
   7-phospho-2-dehydro-3-deoxy-D-arabino-heptonic acid [cytoplasm] <=> 7-phospho-2-dehydro-3-deoxy-D-arabino-heptonic acid [mitochondrion]
   MetaNetX MNXR94782

22. 2-dehydropantoate transport (r_1568)
   2-dehydropantoate [cytoplasm] <=> 2-dehydropantoate [mitochondrion]
   MetaNetX MNXR94793

23. 2-isopropylmalate transport (r_1574)
   2-isopropylmalate [cytoplasm] <=> 2-isopropylmalate [mitochondrion]
   Genes: OAC1

24. 2-methyl-1-butanol transport (r_1576)
   2-methylbutanol [cytoplasm] <=> 2-methylbutanol [mitochondrion]
   MetaNetX MNXR94810

25. 2-methylbutanal transport (r_1579)
   2-methylbutanal [cytoplasm] <=> 2-methylbutanal [mitochondrion]
   MetaNetX MNXR94809

26. 2-methylpropanal transport (r_1583)
   isobutyraldehyde [cytoplasm] <=> isobutyraldehyde [mitochondrion]
   MetaNetX MNXR94812

27. 2-oxobutanoate transporter (r_1585)
   2-oxobutanoate [cytoplasm] <=> 2-oxobutanoate [mitochondrion]
   Genes: AQR1 or JEN1
   MetaNetX MNXR94814

28. 2-phenylethanol transport (r_1591)
   2-phenylethanol [mitochondrion] <=> 2-phenylethanol [cytoplasm]
   MetaNetX MNXR94828

29. 3-carboxy-4-methyl-2-oxopentanoate transport (r_1595)
   (2S)-2-isopropyl-3-oxosuccinate [cytoplasm] <=> (2S)-2-isopropyl-3-oxosuccinate [mitochondrion]
   MetaNetX MNXR94859

30. 3-methyl-2-oxopentanoate transport (r_1596)
   (S)-3-methyl-2-oxopentanoate [cytoplasm] <=> (S)-3-methyl-2-oxopentanoate [mitochondrion]
   MetaNetX MNXR94926

31. 3-methylbutanal transport (r_1600)
   3-methylbutanal [cytoplasm] <=> 3-methylbutanal [mitochondrion]
   MetaNetX MNXR137944
   Note: MetaNetX ID curated (PR #220)

32. 3-octaprenyl-4-hydroxybenzoate transport (r_1601)
   3-hexaprenyl-4-hydroxybenzoic acid [cytoplasm] <=> 3-hexaprenyl-4-hydroxybenzoic acid [mitochondrion]
   MetaNetX MNXR94966

33. 4-aminobenzoate transport (r_1606)
   4-aminobenzoate [cytoplasm] <=> 4-aminobenzoate [mitochondrion]
   MetaNetX MNXR94995

34. 4-aminobutanal transport (r_1607)
   4-aminobutanal [cytoplasm] <=> 4-aminobutanal [mitochondrion]
   MetaNetX MNXR94992

35. 4-aminobutyrate transport (r_1608)
   gamma-aminobutyrate [cytoplasm] <=> gamma-aminobutyrate [mitochondrion]
   MetaNetX MNXR94993

36. 4-hydroxy-2-oxoglutarate transport (r_1609)
   4-hydroxy-2-oxoglutarate [cytoplasm] <=> 4-hydroxy-2-oxoglutarate [mitochondrion]
   MetaNetX MNXR95001

37. 4-hydroxybenzoate transport (r_1611)
   4-hydroxybenzoate [cytoplasm] <=> 4-hydroxybenzoate [mitochondrion]
   MetaNetX MNXR95013

38. 5-aminolevulinate transport (r_1622)
   5-aminolevulinate [cytoplasm] <=> 5-aminolevulinate [mitochondrion]
   MetaNetX MNXR95062

39. acetaldehyde transport (r_1632)
   acetaldehyde [mitochondrion] <=> acetaldehyde [cytoplasm]
   MetaNetX MNXR95212

40. adenine transport (r_1640)
   adenine [cytoplasm] <=> adenine [mitochondrion]
   MetaNetX MNXR95445

41. asparagine transport (r_1658)
   L-asparagine [cytoplasm] => L-asparagine [mitochondrion]
   Genes: GNP1
   MetaNetX MNXR96069

42. CO2 transport (r_1696)
   CO2 [cytoplasm] <=> CO2 [mitochondrion]
   MetaNetX MNXR96810

43. D-erythrose 4-phosphate transport (r_1708)
   D-erythrose 4-phosphate [cytoplasm] <=> D-erythrose 4-phosphate [mitochondrion]
   MetaNetX MNXR97843

44. dhnpt transport (r_1738)
   7,8-dihydroneopterin [cytoplasm] <=> 7,8-dihydroneopterin [mitochondrion]

45. dihydrofolate transport (r_1743)
   dihydrofolic acid [cytoplasm] <=> dihydrofolic acid [mitochondrion]
   MetaNetX MNXR97404

46. dihydropteroate transport (r_1745)
   7,8-dihydropteroate [cytoplasm] <=> 7,8-dihydropteroate [mitochondrion]
   MetaNetX MNXR142733
   Note: MetaNetX ID curated (PR #220)

47. dihydroxyacetone phosphate transport (r_1746)
   dihydroxyacetone phosphate [mitochondrion] <=> dihydroxyacetone phosphate [cytoplasm]
   Evidence: PMID 22672422
   MetaNetX MNXR97366

48. ethanol transport, mitochondrial (r_1763)
   ethanol [cytoplasm] <=> ethanol [mitochondrion]
   MetaNetX MNXR97980

49. farnesyl diphosphate transport (r_1766)
   farnesyl diphosphate [cytoplasm] <=> farnesyl diphosphate [mitochondrion]
   MetaNetX MNXR99646

50. formate transport (r_1794)
   formate [mitochondrion] => formate [cytoplasm]
   MetaNetX MNXR99620

51. glycerol-3-phosphate shuttle (r_1809)
   glycerol 3-phosphate [cytoplasm] <=> glycerol 3-phosphate [mitochondrion]
   Evidence: PMID 22672422
   MetaNetX MNXR100308

52. glycine transport (r_1811)
   L-glycine [cytoplasm] <=> L-glycine [mitochondrion]
   Genes: YMC1
   MetaNetX MNXR100371

53. glycoaldehyde transport (r_1812)
   glycolaldehyde [cytoplasm] <=> glycolaldehyde [mitochondrion]
   MetaNetX MNXR100061

54. guanine transport (r_1819)
   guanine [cytoplasm] <=> guanine [mitochondrion]
   MetaNetX MNXR100465

55. guanosine transport (r_1822)
   guanosine [cytoplasm] => guanosine [mitochondrion]
   MetaNetX MNXR100433

56. hydroxymethylglutaryl-CoA transport (r_1840)
   3-hydroxy-3-methylglutaryl-CoA [cytoplasm] <=> 3-hydroxy-3-methylglutaryl-CoA [mitochondrion]
   MetaNetX MNXR100661

57. indole-3-acetaldehyde transport (r_1844)
   indol-3-ylacetaldehyde [cytoplasm] <=> indol-3-ylacetaldehyde [mitochondrion]
   MetaNetX MNXR100791

58. indole-3-acetate transport (r_1846)
   indole-3-acetate [cytoplasm] <=> indole-3-acetate [mitochondrion]
   MetaNetX MNXR100833

59. isoamyl alcohol transport (r_1864)
   isoamylol [cytoplasm] <=> isoamylol [mitochondrion]
   MetaNetX MNXR100775

60. isobutyl alcohol transport (r_1869)
   isobutanol [cytoplasm] <=> isobutanol [mitochondrion]
   MetaNetX MNXR100780

61. L-alanine transport (r_1874)
   L-alanine [mitochondrion] => L-alanine [cytoplasm]
   MetaNetX MNXR95706

62. L-erythro-4-hydroxyglutamate transport (r_1884)
   erythro-4-hydroxy-L-glutamic acid [cytoplasm] <=> erythro-4-hydroxy-L-glutamic acid [mitochondrion]
   MetaNetX MNXR97841

63. L-isoleucine transport (r_1898)
   L-isoleucine [mitochondrion] => L-isoleucine [cytoplasm]
   MetaNetX MNXR100824

64. L-proline transport (r_1905)
   L-proline [cytoplasm] <=> L-proline [mitochondrion]
   MetaNetX MNXR103213

65. methionine transport (r_1935)
   L-methionine [mitochondrion] => L-methionine [cytoplasm]
   Genes: GNP1
   MetaNetX MNXR101493

66. NH3 transport (r_1965)
   ammonium [cytoplasm] <=> ammonium [mitochondrion]
   MetaNetX MNXR101950

67. O2 transport (r_1978)
   oxygen [cytoplasm] <=> oxygen [mitochondrion]
   MetaNetX MNXR102090

68. panthetheine 4'-phosphate transport (r_1996)
   pantetheine 4'-phosphate [cytoplasm] <=> pantetheine 4'-phosphate [mitochondrion]
   MetaNetX MNXR102344

69. phenylacetaldehyde transport (r_2003)
   phenylacetaldehyde [cytoplasm] <=> phenylacetaldehyde [mitochondrion]
   MetaNetX MNXR102312

70. phenylalanine transport (r_2004)
   L-phenylalanine [cytoplasm] => L-phenylalanine [mitochondrion]
   MetaNetX MNXR102637

71. protoporphyrinogen IX transport (r_2022)
   protoporphyrinogen [cytoplasm] <=> protoporphyrinogen [mitochondrion]
   MetaNetX MNXR103127

72. PRPP transport (r_2023)
   PRPP [cytoplasm] <=> PRPP [mitochondrion]
   MetaNetX MNXR103216

73. pyrophosphate transport (r_2032)
   diphosphate [cytoplasm] <=> diphosphate [mitochondrion]
   MetaNetX MNXR103112

74. quinolinate transport (r_2036)
   quinolinate [cytoplasm] <=> quinolinate [mitochondrion]
   MetaNetX MNXR103401

75. riboflavin transport (r_2039)
   riboflavin [cytoplasm] => riboflavin [mitochondrion]
   MetaNetX MNXR104033

76. S-adenosyl-L-homocysteine transport (r_2042)
   S-adenosyl-L-homocysteine [cytoplasm] <=> S-adenosyl-L-homocysteine [mitochondrion]
   MetaNetX MNXR95626

77. serine transport (r_2045)
   L-serine [cytoplasm] <=> L-serine [mitochondrion]
   Genes: GNP1
   MetaNetX MNXR104354

78. threonine transport (r_2072)
   L-threonine [cytoplasm] => L-threonine [mitochondrion]
   Genes: GNP1
   MetaNetX MNXR104852

79. tryptophan transport (r_2082)
   L-tryptophan [cytoplasm] => L-tryptophan [mitochondrion]
   MetaNetX MNXR104949

80. tryptophol transport (r_2085)
   tryptophol [cytoplasm] <=> tryptophol [mitochondrion]
   MetaNetX MNXR100834

81. tyrosine transport (r_2086)
   L-tyrosine [cytoplasm] => L-tyrosine [mitochondrion]
   MetaNetX MNXR105002

82. valine transport (r_2093)
   L-valine [cytoplasm] <=> L-valine [mitochondrion]
   MetaNetX MNXR105190

83. water diffusion (r_2096)
   H2O [cytoplasm] <=> H2O [mitochondrion]
   MetaNetX MNXR98641

84. proton leak (r_2129)
   H+ [cytoplasm] => H+ [mitochondrion]
   Evidence: PMID 22672422
   MetaNetX MNXR100765

85. heme a transport (r_4040)
   heme a [mitochondrion] <=> heme a [cytoplasm]

86. Magnesium transporter MRS2, mitochondrial (RNA-splicing protein MRS2) (r_4327)
   Mg(2+) [cytoplasm] <=> Mg(2+) [mitochondrion]
   Genes: MRS2 or MFM1
   Note: added after new annotation (PR #142)

87. N-acetyl-L-glutamate transport (r_4476)
   N-acetyl-L-glutamate [cytoplasm] <=> N-acetyl-L-glutamate [mitochondrion]
   Note: added after the Biolog update (PR #149); N-acetyl-L-glutamate_N Source

88. nicotinate transport (r_4605)
   H+ [cytoplasm] + nicotinate [cytoplasm] <=> H+ [mitochondrion] + nicotinate [mitochondrion]
   MetaNetX MNXR101858
   Note: added after Gapfilling (PR #185); seed:rxn12806; unknown transporter

89. propionyl-CoA transport (r_4608)
   ATP [cytoplasm] + H2O [cytoplasm] + propionyl-CoA [cytoplasm] => ADP [mitochondrion] + H+ [mitochondrion] + phosphate [mitochondrion] + propionyl-CoA [mitochondrion]
   MetaNetX MNXR106312
   Note: added after Gapfilling (PR #185); unknown transporter

90. oleate transport (r_4613)
   oleate [cytoplasm] <=> oleate [mitochondrion]
   MetaNetX MNXR99110
   Note: added after Gapfilling (PR #185); rhea:33655; unknown transporter

91. L-glutamine transport (r_4615)
   L-glutamine [cytoplasm] <=> L-glutamine [mitochondrion]
   MetaNetX MNXR100259
   Note: added after Gapfilling (PR #185); seed:rxn08625; unknown transporter

92. O-acetyl-L-serine transport (r_4621)
   O-acetyl-L-serine [cytoplasm] <=> O-acetyl-L-serine [mitochondrion]
   MetaNetX MNXR95416
   Note: added after Gapfilling (PR #185); rhea:29659;unknown transporter

93. hydrogen sulfide transport (r_4622)
   hydrogen sulfide [cytoplasm] <=> hydrogen sulfide [mitochondrion]
   MetaNetX MNXR100494
   Note: added after Gapfilling (PR #185); seed:rxn08689; unknown transporter

94. L-cysteinylglycine transport (r_4623)
   H+ [cytoplasm] + L-cysteinylglycine [cytoplasm] <=> H+ [mitochondrion] + L-cysteinylglycine [mitochondrion]
   MetaNetX MNXR97002
   Note: added after Gapfilling (PR #185); seed:rxn05529; unknown transporter

95. thiosulfate transport (r_4625)
   thiosulfate [cytoplasm] <=> thiosulfate [mitochondrion]
   MetaNetX MNXR104966
   Note: added after Gapfilling (PR #185); rhea:32807; unknown transporter

96. sulphite transport (r_4626)
   sulphite [cytoplasm] <=> sulphite [mitochondrion]
   MetaNetX MNXR104460
   Note: added after Gapfilling (PR #185); seed:rxn09260; unknown transporter

97. ethyl hexanoate transport, mitochondrial (r_4634)
   ethyl hexanoate [mitochondrion] <=> ethyl hexanoate [cytoplasm]
   Note: added for FA ester pathways (PR #190)

98. ethyl octanoate transport, mitochondrial (r_4635)
   ethyl octanoate [mitochondrion] <=> ethyl octanoate [cytoplasm]
   Note: added for FA ester pathways (PR #190)

99. ethyl butanoate transport, mitochondrial (r_4636)
   ethyl butanoate [mitochondrion] <=> ethyl butanoate [cytoplasm]
   Note: added for FA ester pathways (PR #190)

100. hexyl acetate transport, mitochondrial (r_4637)
   hexyl acetate [mitochondrion] => hexyl acetate [cytoplasm]
   Note: added for FA ester pathways (PR #190)

101. ethyl decanoate transport, mitochondrial (r_4638)
   ethyl decanoate [mitochondrion] => ethyl decanoate [cytoplasm]
   Note: added for FA ester pathways (PR #190)

102. ethyl acetate transport, mitochondrial (r_4650)
   ethyl acetate [mitochondrion] => ethyl acetate [cytoplasm]
   Note: added for FA ester pathways (PR #190)

103. 1-propyl alcohol transport, mitochondrial (r_4655)
   propanol [mitochondrion] <=> propanol [cytoplasm]
   Note: added for FA ester pathways (PR #190)

104. methionol transport, mitochondrial (r_4664)
   methionol [mitochondrion] <=> methionol [cytoplasm]
   Note: added for FA ester pathways (PR #190)

105. tyrosol transport, mitochondrial (r_4673)
   tyrosol [mitochondrion] <=> tyrosol [cytoplasm]
   Note: added for FA ester pathways (PR #190)

106. ethyl propionate transport, mitochondrial (r_4697)
   ethyl propionate [mitochondrion] <=> ethyl propionate [cytoplasm]
   Note: added for FA ester pathways (PR #190)

107. polyphosphate transport, c-m (r_4745)
   H+ [cytoplasm] + polyphosphate [cytoplasm] <=> H+ [mitochondrion] + polyphosphate [mitochondrion]
   Note: Volatile esters and polyphosphate curation (PR #337)